adenine and adenosine salvage V in an organism or community that the file does not name
Subsystem of GCA_002222615.2 (dienerlab/2026_strain_course), a genome-scale metabolic model of an organism or community that the file does not name. It holds 13 reactions and 2 genes.

reaction | equation | compartment | EC | gene rule | PMID
rxn01137_c0: Adenosine aminohydrolase | H+ + H2O + Adenosine → NH3 + Inosine | cytosol | 3.5.4.4 | CP022412_2_1617 | -
rxn01358_c0: inosine:phosphate alpha-D-ribosyltransferase | Phosphate + Inosine ⇌ Ribose 1-phosphate + HYXN | cytosol | 2.4.2.1 | CP022412_2_1617 or CP022412_2_3407 | -
rxn01985_c0: Deoxyinosine:orthophosphate ribosyltransferase | Phosphate + Deoxyinosine ⇌ HYXN + deoxyribose-1-phosphate | cytosol | 2.4.2.1 | CP022412_2_1617 or CP022412_2_3407 | -
rxn01446_c0: Deoxyguanosine:orthophosphate ribosyltransferase | Phosphate + Deoxyguanosine ⇌ Guanine + deoxyribose-1-phosphate | cytosol | 2.4.2.1 | CP022412_2_1617 or CP022412_2_3407 | -
rxn01548_c0: guanosine:phosphate alpha-D-ribosyltransferase | Phosphate + Guanosine ⇌ Ribose 1-phosphate + Guanine | cytosol | 2.4.2.1 | CP022412_2_1617 or CP022412_2_3407 | -
rxn01138_c0: Adenosine:phosphate alpha-D-ribosyltransferase | Phosphate + Adenosine ⇌ Adenine + Ribose 1-phosphate | cytosol | 2.4.2.1 | CP022412_2_1617 or CP022412_2_3407 | -
rxn01859_c0: Deoxyadenosine:orthophosphate ribosyltransferase | Phosphate + Deoxyadenosine ⇌ Adenine + deoxyribose-1-phosphate | cytosol | 2.4.2.1 | CP022412_2_1617 or CP022412_2_3407 | -
rxn01799_c0: deoxyuridine:orthophosphate 2-deoxy-D-ribosyltransferase | Phosphate + Deoxyuridine ⇌ Uracil + deoxyribose-1-phosphate | cytosol | 2.4.2.1 | CP022412_2_1617 or CP022412_2_3407 | -
rxn01684_c0: purine-nucleoside:phosphate ribosyltransferase | Phosphate + Nebularine ⇌ Ribose 1-phosphate + Purine | cytosol | 2.4.2.1 | CP022412_2_1617 or CP022412_2_3407 | -
rxn01646_c0: N-Ribosylnicotinamide:orthophosphate ribosyltransferase | Phosphate + N-Ribosylnicotinamide → H+ + Ribose 1-phosphate + Nicotinamide | cytosol | 2.4.2.1 | CP022412_2_1617 or CP022412_2_3407 | -
rxn01647_c0: Nicotinate D-ribonucleoside:orthophosphate ribosyltransferase | Phosphate + Nicotinate D-ribonucleoside → H+ + Ribose 1-phosphate + Niacin | cytosol | 2.4.2.1 | CP022412_2_1617 or CP022412_2_3407 | -
rxn01649_c0: Xanthosine:orthophosphate ribosyltransferase | Phosphate + Xanthosine → Ribose 1-phosphate + XAN | cytosol | 2.4.2.1 | CP022412_2_1617 or CP022412_2_3407 | -
rxn01858_c0: Deoxyadenosine aminohydrolase | H+ + H2O + Deoxyadenosine → NH3 + Deoxyinosine | cytosol | 3.5.4.4 | CP022412_2_1617 | -

Genes: CP022412_2_1617, CP022412_2_3407